Pathway: Valine, leucine and isoleucine degradation - Pontibacillus sp. ALD_SL1
KEGG pathway pona00280
Organism: Pontibacillus sp. ALD_SL1 (Prokaryotes > Bacteria > Bacilli > Pontibacillus)
Genes are placed on KEGG's reference pathway by orthology. The organism may not use every step.
Only part of this genome's gene assignments is listed here.
Class: Metabolism > Amino acid metabolism

Reactions
L-Leucine <=> 4-Methyl-2-oxopentanoate. L-Leucine + 2-Oxoglutarate <=> 4-Methyl-2-oxopentanoate + L-Glutamate (R01090, EC 2.6.1.42). Catalysed by branched-chain amino acid aminotransferase: ilvE (IMZ31_06585).
4-Methyl-2-oxopentanoate + Thiamin diphosphate => 3-Methyl-1-hydroxybutyl-ThPP. 4-Methyl-2-oxopentanoate + Thiamin diphosphate <=> 3-Methyl-1-hydroxybutyl-ThPP + CO2 (R07601, EC 1.2.4.4). Catalysed by 2-oxoisovalerate dehydrogenase E1 component subunit alpha: IMZ31_12385.
3-Methyl-1-hydroxybutyl-ThPP + Enzyme N6-(lipoyl)lysine <=> [Dihydrolipoyllysine-residue (2-methylpropanoyl)transferase] S-(3-methylbutanoyl)dihydrolipoyllysine + Thiamin diphosphate (R07602, EC 1.2.4.4). Catalysed by 2-oxoisovalerate dehydrogenase E1 component subunit alpha: IMZ31_12385.
Enzyme N6-(dihydrolipoyl)lysine => Enzyme N6-(lipoyl)lysine. Enzyme N6-(dihydrolipoyl)lysine + NAD+ <=> Enzyme N6-(lipoyl)lysine + NADH + H+ (R07618, EC 1.8.1.4). Catalysed by dihydrolipoyl dehydrogenase: lpdA (IMZ31_07705), lpdA (IMZ31_12390).
(R)-Methylmalonyl-CoA <=> Succinyl-CoA (R00833, EC 5.4.99.2). Catalysed by methylmalonyl-CoA mutase, N-terminal domain: IMZ31_10885; methylmalonyl-CoA mutase, C-terminal domain: mce (IMZ31_10880).
3-Methyl-2-oxobutanoic acid + Thiamin diphosphate => 2-Methyl-1-hydroxypropyl-ThPP. 3-Methyl-2-oxobutanoic acid + Thiamin diphosphate <=> 2-Methyl-1-hydroxypropyl-ThPP + CO2 (R07599, EC 1.2.4.4). Catalysed by 2-oxoisovalerate dehydrogenase E1 component subunit alpha: IMZ31_12385.
2-Methyl-1-hydroxypropyl-ThPP + Enzyme N6-(lipoyl)lysine <=> [Dihydrolipoyllysine-residue (2-methylpropanoyl)transferase] S-(2-methylpropanoyl)dihydrolipoyllysine + Thiamin diphosphate (R07600, EC 1.2.4.4). Catalysed by 2-oxoisovalerate dehydrogenase E1 component subunit alpha: IMZ31_12385.
(S)-3-Methyl-2-oxopentanoic acid + Thiamin diphosphate => 2-Methyl-1-hydroxybutyl-ThPP. (S)-3-Methyl-2-oxopentanoic acid + Thiamin diphosphate <=> 2-Methyl-1-hydroxybutyl-ThPP + CO2 (R07603, EC 1.2.4.4). Catalysed by 2-oxoisovalerate dehydrogenase E1 component subunit alpha: IMZ31_12385.
Enzyme N6-(lipoyl)lysine + 2-Methyl-1-hydroxybutyl-ThPP => [Dihydrolipoyllysine-residue (2-methylpropanoyl)transferase] S-(2-methylbutanoyl)dihydrolipoyllysine + Thiamin diphosphate. 2-Methyl-1-hydroxybutyl-ThPP + Enzyme N6-(lipoyl)lysine <=> [Dihydrolipoyllysine-residue (2-methylpropanoyl)transferase] S-(2-methylbutanoyl)dihydrolipoyllysine + Thiamin diphosphate (R07604, EC 1.2.4.4). Catalysed by 2-oxoisovalerate dehydrogenase E1 component subunit alpha: IMZ31_12385.
Acetyl-CoA <=> Acetoacetyl-CoA. 2 Acetyl-CoA <=> CoA + Acetoacetyl-CoA (R00238, EC 2.3.1.9). Catalysed by acetyl-CoA C-acetyltransferase: IMZ31_17710.
L-Valine <=> 3-Methyl-2-oxobutanoic acid. L-Valine + 2-Oxoglutarate <=> 3-Methyl-2-oxobutanoic acid + L-Glutamate (R01214, EC 2.6.1.42). Catalysed by branched-chain amino acid aminotransferase: ilvE.
L-Isoleucine <=> (S)-3-Methyl-2-oxopentanoic acid. L-Isoleucine + 2-Oxoglutarate <=> (S)-3-Methyl-2-oxopentanoic acid + L-Glutamate (R02199, EC 2.6.1.42). Catalysed by branched-chain amino acid aminotransferase: ilvE.
